Path2Models BMID000000142361: Biosynthesis of unsaturated fatty acids
Organism: Helicobacter pylori 2017
5 reactions and 4 genes.
The model assigns no subsystems; reactions are grouped by the KEGG pathway of their KEGG reaction, so a group may be only a fragment of its pathway. Arrows are two-way because the pipeline did not curate directions.

1. R07765 (MNXR1839_i), EC 1.3.1.93
   H(+) + NADH(2-) + (2E)-Octadecenoyl-[acp] <-> Octadecanoyl-[acyl-carrier protein] + NAD(+)  (intracellular)
   Genes: hp2017_0199

2. R07764 (MNXR148_i), EC 4.2.1.134
   H2O + (2E)-Octadecenoyl-[acp] <-> 3-Hydroxyoctadecanoyl-[acp]  (intracellular)
   Genes: hp2017_1335

3. R07763 (MNXR192_i), EC 1.1.1.100
   H(+) + 3-Oxostearoyl-[acp] + NADPH <-> 3-Hydroxyoctadecanoyl-[acp] + NADP(+)  (intracellular)
   Genes: hp2017_0544

4. R07759 (MNXR60504_i), EC 1.1.1.-, 1.1.1.211, 1.1.1.330
   H(+) + 3-oxooctadecanoyl-CoA(4-) + NADPH <-> 3-hydroxyoctadecanoyl-CoA(4-) + NADP(+)  (intracellular)
   Genes: hp2017_0544

5. R07762 (MNXR36453_i), EC 2.3.1.179, 2.3.1.199, 2.3.1.41
   CO(2) + 3-Oxostearoyl-[acp] + holo-[acyl-carrier protein] <-> carboxyacetyl-[acyl-carrier protein] + palmitoyl-[acyl-carrier protein]  (intracellular)
   Genes: hp2017_0542